Pathway: Arginine biosynthesis - Corynebacterium diphtheriae PW8
KEGG pathway cdw00220
Organism: Corynebacterium diphtheriae PW8 (Prokaryotes > Bacteria > Actinomycetota > Corynebacterium)
Genes are placed on KEGG's reference pathway by orthology. The organism may not use every step.
Class: Metabolism > Amino acid metabolism

Ornithine biosynthesis, glutamate => ornithine (module M00028, complete in this genome)
1) L-Glutamate => N-Acetyl-L-glutamate. Acetyl-CoA + L-Glutamate <=> CoA + N-Acetyl-L-glutamate (R00259, EC 2.3.1.1). Catalysed by glutamate N-acetyltransferase / amino-acid N-acetyltransferase: argJ (CDPW8_1146); N-acetylglutamate synthase: CDPW8_2014.
2) N-Acetyl-L-glutamate => N-Acetyl-L-glutamate 5-phosphate. ATP + N-Acetyl-L-glutamate <=> ADP + N-Acetyl-L-glutamate 5-phosphate (R02649, EC 2.7.2.8). Catalysed by acetylglutamate kinase: argB (CDPW8_1147).
3) N-Acetyl-L-glutamate 5-phosphate => N-Acetyl-L-glutamate 5-semialdehyde. N-Acetyl-L-glutamate 5-semialdehyde + Orthophosphate + NADP+ <=> N-Acetyl-L-glutamate 5-phosphate + NADPH + H+ (R03443, EC 1.2.1.38). Catalysed by N-acetyl-gamma-glutamyl-phosphate reductase: CDPW8_1145.
4) N-Acetyl-L-glutamate 5-semialdehyde => N-Acetylornithine. N-Acetylornithine + 2-Oxoglutarate <=> N-Acetyl-L-glutamate 5-semialdehyde + L-Glutamate (R02283, EC 2.6.1.11). Catalysed by acetylornithine/N-succinyldiaminopimelate aminotransferase: CDPW8_1148.
5) N-Acetylornithine <=> L-Ornithine. N-Acetylornithine + L-Glutamate <=> L-Ornithine + N-Acetyl-L-glutamate (R02282, EC 2.3.1.35). Catalysed by glutamate N-acetyltransferase / amino-acid N-acetyltransferase: argJ.

Arginine biosynthesis, ornithine => arginine (module M00844, complete in this genome)
1) Carbamoyl phosphate + L-Ornithine => L-Citrulline. Carbamoyl phosphate + L-Ornithine <=> Orthophosphate + L-Citrulline (R01398, EC 2.1.3.3). Catalysed by ornithine carbamoyltransferase: argF (CDPW8_1149).
2) L-Citrulline + L-Aspartate => N-(L-Arginino)succinate. ATP + L-Citrulline + L-Aspartate <=> AMP + Diphosphate + N-(L-Arginino)succinate (R01954, EC 6.3.4.5). Catalysed by argininosuccinate synthase: argG (CDPW8_1151).
3) N-(L-Arginino)succinate => L-Arginine + Fumarate. N-(L-Arginino)succinate <=> Fumarate + L-Arginine (R01086, EC 4.3.2.1). Catalysed by argininosuccinate lyase: argH (CDPW8_1152).

Ornithine-ammonia cycle (module M00978, partly present)
1) Ammonia => L-Glutamine. ATP + L-Glutamate + Ammonia <=> ADP + Orthophosphate + L-Glutamine (R00253, EC 6.3.1.2). Catalysed by glutamine synthetase: glnA1 (CDPW8_1633), glnA2 (CDPW8_1662).
2) L-Glutamine => Carbamoyl phosphate. 2 ATP + L-Glutamine + HCO3- + H2O <=> 2 ADP + Orthophosphate + L-Glutamate + Carbamoyl phosphate (R00575, EC 6.3.5.5). Catalysed by carbamoyl-phosphate synthase large subunit: carB (CDPW8_1309); carbamoyl-phosphate synthase small subunit: carA (CDPW8_1310).
3) Carbamoyl phosphate => L-Citrulline. Reaction R01398 (argF), as in step 1 of module M00844.
4) L-Citrulline => N-(L-Arginino)succinate. Reaction R01954 (argG), as in step 2 of module M00844.
5) N-(L-Arginino)succinate => L-Arginine. Reaction R01086 (argH), as in step 3 of module M00844.
6) L-Arginine => CO2 + Ammonia. Reaction R13308. No gene is listed for this step.

Further reactions
  L-Glutamate <=> Ammonia. L-Glutamate + NADP+ + H2O <=> 2-Oxoglutarate + Ammonia + NADPH + H+ (R00248, EC 1.4.1.4). Catalysed by glutamate dehydrogenase (NADP+): gdh (CDPW8_1536).
  L-Glutamine => Ammonia. L-Glutamine + H2O <=> L-Glutamate + Ammonia (R00256, EC 6.3.5.5). Catalysed by carbamoyl-phosphate synthase large subunit: carB; carbamoyl-phosphate synthase small subunit: carA.
  2-Oxoglutarate => L-Glutamate. L-Alanine + 2-Oxoglutarate <=> Pyruvate + L-Glutamate (R00258, EC 2.6.1.2). Catalysed by alanine-synthesizing transaminase: alaT (CDPW8_2106).

Compounds on the reference map, across all species
CO2; Ammonia; L-Glutamate; 2-Oxoglutarate; L-Aspartate; L-Arginine; L-Glutamine; L-Ornithine; Urea; Fumarate; Carbamoyl phosphate; L-Citrulline; N-Acetylornithine; N-Acetyl-L-glutamate; Urea-1-carboxylate; N-Acetyl-L-glutamate 5-semialdehyde; N-(L-Arginino)succinate; N-Acetyl-L-glutamate 5-phosphate; N-Acetyl-L-citrulline; LysW-L-glutamate; LysW-L-glutamyl 5-phosphate; LysW-L-glutamate 5-semialdehyde; LysW-L-ornithine

Modules complete in this genome
  Ornithine biosynthesis, glutamate => ornithine (M00028)
  Arginine biosynthesis, ornithine => arginine (M00844)

Related pathways
  Citrate cycle (TCA cycle); Pyrimidine metabolism; Alanine, aspartate and glutamate metabolism; Arginine and proline metabolism; D-Amino acid metabolism; Nitrogen metabolism
